Glycolysis/gluconeogenesis in Pseudomonas aeruginosa MRW44 1
Subsystem of AGORA2 Pseudomonas aeruginosa MRW44 1, a genome-scale metabolic model of Pseudomonas aeruginosa MRW44 1, version 2.01. It holds 29 reactions and 64 genes.
Reactions are grouped by the subsystem they have in other AGORA2 strains.

1. alcohol dehydrogenase (ethanol), EC 1.1.1.1, 1.1.1.71
   Ethanol + NAD+ <-> Acetaldehyde + H+ + NADH  (cytoplasm)
   Genes: A542_RS0114825 or A542_RS0108070 or A542_RS0116295 or WP_003113628.1 or A542_RS0119985 or WP_003113026.1 or WP_003113749.1 or A542_RS0102015 or A542_RS0115480 or WP_003113026.1 or WP_003113749.1 or A542_RS0119985 or A542_RS0115480 or A542_RS0102015 or WP_003113628.1 or A542_RS0116295 or A542_RS0108070 or A542_RS0114825

2. Aldehyde Dehydrogenase (Acetaldehyde, NAD), EC 1.2.1.3, 1.2.1.5
   Acetaldehyde + H2O + NAD+ -> Acetate + 2 H+ + NADH  (cytoplasm)
   Genes: WP_003112672.1 or WP_003112906.1 or WP_003112530.1 or A542_RS0102655 or WP_003113704.1 or WP_003098285.1 or A542_RS0122940 or A542_RS0127940 or WP_003101230.1 or WP_003101377.1 or WP_003114170.1 or WP_003114258.1 or WP_003114512.1 or WP_003102149.1 or WP_019372500.1 or A542_RS0121555 or WP_003107137.1 or A542_RS0129235

3. Acetyl Coenzyme A Synthetase, EC 6.2.1.1
   Acetate + ATP + CoA -> Acetyl-CoA + AMP + Diphosphate  (cytoplasm)
   Genes: WP_003113911.1 or A542_RS0117010 or A542_RS0125215 or WP_003110260.1

4. pyruvate dehydrogenase (dihydrolipoamide) reversible, EC 2.3.1.12
   S-Acetyldihydrolipoamide + CoA <-> Acetyl-CoA + dihydrolipoamide  (cytoplasm)
   Genes: A542_RS0101140 or A542_RS0121740

5. pyruvate dehydrogenase (dihydrolipoamide dehydrogenase), EC 1.8.1.4
   dihydrolipoamide + NAD+ -> H+ + lipoamide + NADH  (cytoplasm)
   Genes: A542_RS0116170 or A542_RS0100185 or A542_RS0111480

6. aldehyde dehydrogenase D glyceraldehyde NAD
   D-Glyceraldehyde + H2O + NAD+ -> D-glycerate + 2 H+ + NADH  (cytoplasm)
   Genes: WP_003101230.1 or WP_003101377.1 or WP_003114170.1 or WP_003098285.1 or WP_003113704.1 or A542_RS0127940 or A542_RS0122940 or A542_RS0102655 or WP_003112672.1 or WP_003112906.1 or WP_003112530.1 or A542_RS0129235 or WP_019372500.1 or WP_003102149.1 or WP_003107137.1 or A542_RS0121555 or WP_003114258.1 or WP_003114512.1

7. Enolase, EC 4.2.1.11
   D-Glycerate 2-phosphate <-> H2O + Phosphoenolpyruvate  (cytoplasm)
   Genes: 1198629.3.2169_3.peg

8. Pyruvate Kinase, EC 2.7.1.40
   ADP + H+ + Phosphoenolpyruvate -> ATP + Pyruvate  (cytoplasm)
   Genes: 1198629.3.1251_36.peg or 1198629.3.2927_36.peg

9. L-Lactate Dehydrogenase, EC 1.1.1.27
   L-lactate + NAD+ <-> H+ + NADH + Pyruvate  (cytoplasm)
   Genes: A542_RS0126235 or A542_RS0125015 or A542_RS0125015 or A542_RS0126235

10. phosphoenolpyruvate synthase, EC 2.7.9.2
   ATP + H2O + Pyruvate -> AMP + 2 H+ + Phosphoenolpyruvate + phosphate  (cytoplasm)
   Genes: WP_003098065.1 or A542_RS0112420 or WP_003087815.1

11. fructose-1-phosphate kinase, EC 2.7.1.56
   ATP + D-Fructose 1-phosphate -> ADP + D-Fructose 1,6-bisphosphate + H+  (cytoplasm)
   Genes: unknown gene and (A542_RS0125530 or WP_003112874.1)

12. Fructose-Bisphosphate Aldolase, EC 4.1.2.13
   D-Fructose 1,6-bisphosphate <-> Dihydroxyacetone phosphate + Glyceraldehyde 3-phosphate  (cytoplasm)
   Genes: 1198629.3.4204_5.peg

13. Triose-Phosphate Isomerase, EC 5.3.1.1
   Dihydroxyacetone phosphate <-> Glyceraldehyde 3-phosphate  (cytoplasm)
   Genes: 1198629.3.5085_45.peg

14. Glyceraldehyde-3-Phosphate Dehydrogenase, EC 1.2.1.12, 1.2.1.59
   Glyceraldehyde 3-phosphate + NAD+ + phosphate <-> 3-Phospho-D-glyceroyl phosphate + H+ + NADH  (cytoplasm)
   Genes: 1198629.3.5244_13.peg

15. Acylphosphatase, EC 3.6.1.7
   3-Phospho-D-glyceroyl phosphate + H2O -> 3-Phospho-D-glycerate + H+ + phosphate  (cytoplasm)
   Genes: A542_RS0116645

16. Phosphoglycerate Kinase, EC 2.7.2.3
   3-Phospho-D-glycerate + ATP <-> 3-Phospho-D-glyceroyl phosphate + ADP  (cytoplasm)
   Genes: 1198629.3.4207_30.peg

17. Diphosphoglyceromutase, EC 5.4.2.4
   3-Phospho-D-glyceroyl phosphate <-> 2,3-bisphosphonato-D-glycerate(5-) + H+  (cytoplasm)
   Genes: A542_RS0102705 or WP_003114359.1 or A542_RS0104900

18. D-Glyceraldehyde-3-phosphate:NADP+ oxidoreductase(phosphorylating), EC 1.2.1.13, 1.2.1.59
   Glyceraldehyde 3-phosphate + NADP+ + phosphate <-> 3-Phospho-D-glyceroyl phosphate + H+ + NADPH  (cytoplasm)
   Genes: 1198629.3.5244_13.peg or 1198629.3.902_15.peg

19. Phosphoglycerate Mutase, EC 5.4.2.1, 5.4.2.11, 5.4.2.12
   D-Glycerate 2-phosphate <-> 3-Phospho-D-glycerate  (cytoplasm)
   Genes: 1198629.3.352_34.peg

20. Fructose-Bisphosphatase, EC 3.1.3.11
   D-Fructose 1,6-bisphosphate + H2O -> D-Fructose 6-phosphate + phosphate  (cytoplasm)
   Genes: 1198629.3.330_8.peg

21. beta-D-Glucose 6-phosphate ketol-isomerase, EC 5.3.1.9
   beta-D-glucose 6-phosphate <-> D-Fructose 6-phosphate  (cytoplasm)
   Genes: WP_003100194.1 or A542_RS0125220

22. Phosphofructokinase, EC 2.7.1.11
   ATP + D-Fructose 6-phosphate -> ADP + D-Fructose 1,6-bisphosphate + H+  (cytoplasm)

23. Glucose-6-Phosphate Isomerase, EC 5.3.1.9
   D-Glucose 6-phosphate <-> D-Fructose 6-phosphate  (cytoplasm)
   Genes: 1198629.3.5101_27.peg

24. aldose 1-epimerase (glucose), reversible, EC 5.1.3.3
   beta D-glucose <-> D-glucose  (cytoplasm)
   Genes: A542_RS0103545 or A542_RS0120010

25. Hexokinase (D-Glucose:ATP), EC 2.7.1.1, 2.7.1.2
   ATP + D-glucose -> ADP + D-Glucose 6-phosphate + H+  (cytoplasm)
   Genes: WP_003114838.1 or A542_RS0103500

26. alpha-D-Glucose 6-phosphate ketol-isomerase, EC 5.3.1.9
   D-Glucose 6-phosphate <-> beta-D-glucose 6-phosphate  (cytoplasm)
   Genes: WP_003100194.1 or A542_RS0125220

27. Phosphoglucomutase, EC 5.4.2.2, 5.4.2.5, 5.4.2.8
   D-Glucose 1-phosphate <-> D-Glucose 6-phosphate  (cytoplasm)
   Genes: A542_RS0102705

28. ATPD-glucose 6-phosphotransferase, EC 2.7.1.1
   ATP + beta D-glucose -> ADP + beta-D-glucose 6-phosphate + H+  (cytoplasm)
   Genes: A542_RS0103500 or WP_003114838.1

29. Phosphofructokinase, EC 2.7.1.11
   ATP + D-Tagatose 6-phosphate -> ADP + H+ + D-Tagatose 1,6-biphosphate  (cytoplasm)
   Genes: (A542_RS0125530 or WP_003112874.1) and unknown gene